Butirosin and neomycin biosynthesis in Leptothrix cholodnii (strain ATCC 51168 / LMG 8142 / SP-6)
Subsystem of Path2Models BMID000000140381, a genome-scale metabolic model of Leptothrix cholodnii (strain ATCC 51168 / LMG 8142 / SP-6). It holds 2 reactions and 3 genes.
The model assigns no subsystems; reactions are grouped by the KEGG pathway of their KEGG reaction, so a group may be only a fragment of its pathway. Arrows are two-way because the pipeline did not curate directions.

- H(+) + beta-D-glucose 6-phosphate(2-) + ADP <=> ATP + D-glucopyranose in the intracellular. ATP:D-glucose 6-phosphotransferase (EC 2.7.1.1, 2.7.1.2), encoded by Lcho_1691 or Lcho_3330.
- 2 H(+) + NADH(2-) + flavin mononucleotide <=> FMNH2 + NAD(+) in the intracellular. FMNH2:NAD+ oxidoreductase (EC 1.5.1.-, 1.5.1.29, 1.5.1.39, 1.5.1.41, 1.5.1.42), encoded by MetaCyc_GHYL_1262_MONOMER.